Path2Models BMID000000141496: Glycosaminoglycan degradation
Organism: Leadbetterella byssophila (strain DSM 17132 / KACC 11308 / 4M15)
2 reactions and 2 genes.
The model assigns no subsystems; reactions are grouped by the KEGG pathway of their KEGG reaction, so a group may be only a fragment of its pathway. Arrows are two-way because the pipeline did not curate directions.

- H2O + MNXM9280 ⇌ N-acetyl-D-galactosamine + MNXM9325 in the intracellular. R07809_c (EC 3.2.1.52), encoded by Lbys_1703 or Lbys_2160.
- H2O + MNXM7904 ⇌ N-acetyl-D-galactosamine + MNXM9325 in the intracellular. R07810_c (EC 3.2.1.52), encoded by Lbys_1703 or Lbys_2160.

Genes: Lbys_1703, Lbys_2160